Glycerophospholipid metabolism in an organism or community that the file does not name
Subsystem of AspWSBS2006 (maureencarey/paradigm), a genome-scale metabolic model of an organism or community that the file does not name. It holds 29 reactions and 10 genes.
The model file names no subsystems; reactions are grouped by the subsystem or pathway that their identifiers have in BiGG, VMH, KEGG or MetaCyc, so a group may be only a fragment of its pathway.

1. 2-acyl-glycerophospho-glycerol acyltransferase (n-C12:0) (2AGPGAT120)
   2-Acyl-sn-glycero-3-phosphoglycerol (n-C12:0) + ATP + Dodecanoate (n-C12:0) → AMP + Phosphatidylglycerol (didodecanoyl, n-C12:0) + Diphosphate  (cytoplasm)
   Genes: A8A55_0094-t41_1-p1

2. 2-acyl-glycerophospho-glycerol acyltransferase (n-C14:1) (2AGPGAT141)
   2-Acyl-sn-glycero-3-phosphoglycerol (n-C14:1) + ATP + Tetradecenoate (n-C14:1) → AMP + Phosphatidylglycerol (ditetradec-7-enoyl, n-C14:1) + Diphosphate  (cytoplasm)
   Genes: A8A55_0094-t41_1-p1

3. 2-acyl-glycerophospho-glycerol acyltransferase (n-C18:0) (2AGPGAT180)
   2-Acyl-sn-glycero-3-phosphoglycerol (n-C18:0) + ATP + Octadecanoate (n-C18:0) → AMP + Phosphatidylglycerol (dioctadecanoyl, n-C18:0) + Diphosphate  (cytoplasm)
   Genes: A8A55_0094-t41_1-p1

4. Phosphatidylserine decarboxylase (n-C12:0) (PSD120), EC 4.1.1.65
   H+ + Phosphatidylserine (didodecanoyl, n-C12:0) → CO2 + Phosphatidylethanolamine (didodecanoyl, n-C12:0)  (cytoplasm)
   Genes: A8A55_0169-t41_1-p1 or A8A55_0181-t41_1-p1

5. Phosphatidylserine decarboxylase (n-C16:0) (PSD160), EC 4.1.1.65
   H+ + Phosphatidylserine (dihexadecanoyl, n-C16:0) → CO2 + Phosphatidylethanolamine (dihexadecanoyl, n-C16:0)  (cytoplasm)
   Genes: A8A55_0169-t41_1-p1 or A8A55_0181-t41_1-p1

6. 2-acyl-glycerophospho-ethanolamine acyltransferase (n-C14:0) (2AGPEAT140)
   2-Acyl-sn-glycero-3-phosphoethanolamine (n-C14:0) + ATP + Tetradecanoate (n-C14:0) → AMP + Phosphatidylethanolamine (ditetradecanoyl, n-C14:0) + Diphosphate  (cytoplasm)
   Genes: A8A55_0094-t41_1-p1

7. 2-acyl-glycerophospho-ethanolamine acyltransferase (n-C16:0) (2AGPEAT160), EC 2.3.1.40
   2-Acyl-sn-glycero-3-phosphoethanolamine (n-C16:0) + ATP + Hexadecanoate (n-C16:0) → AMP + Phosphatidylethanolamine (dihexadecanoyl, n-C16:0) + Diphosphate  (cytoplasm)
   Genes: A8A55_0094-t41_1-p1

8. 2-acyl-glycerophospho-glycerol acyltransferase (n-C16:1) (2AGPGAT161)
   2-Acyl-sn-glycero-3-phosphoglycerol (n-C16:1) + ATP + Hexadecenoate (n-C16:1) → AMP + Phosphatidylglycerol (dihexadec-9-enoyl, n-C16:1) + Diphosphate  (cytoplasm)
   Genes: A8A55_0094-t41_1-p1

9. Phosphatidylserine decarboxylase (n-C14:0) (PSD140)
   H+ + Phosphatidylserine (ditetradecanoyl, n-C14:0) → CO2 + Phosphatidylethanolamine (ditetradecanoyl, n-C14:0)  (cytoplasm)
   Genes: A8A55_0169-t41_1-p1 or A8A55_0181-t41_1-p1

10. Phosphatidylserine decarboxylase (n-C14:1) (PSD141)
   H+ + Phosphatidylserine (ditetradec-7-enoyl, n-C14:1) → CO2 + Phosphatidylethanolamine (ditetradec-7-enoyl, n-C14:1)  (cytoplasm)
   Genes: A8A55_0169-t41_1-p1 or A8A55_0181-t41_1-p1

11. Phosphatidylserine decarboxylase (n-C16:1) (PSD161), EC 4.1.1.65
   H+ + Phosphatidylserine (dihexadec-9-enoyl, n-C16:1) → CO2 + Phosphatidylethanolamine (dihexadec-9enoyl, n-C16:1)  (cytoplasm)
   Genes: A8A55_0169-t41_1-p1 or A8A55_0181-t41_1-p1

12. 2-acyl-glycerophospho-ethanolamine acyltransferase (n-C14:1) (2AGPEAT141)
   2-Acyl-sn-glycero-3-phosphoethanolamine (n-C14:1) + ATP + Tetradecenoate (n-C14:1) → AMP + Phosphatidylethanolamine (ditetradec-7-enoyl, n-C14:1) + Diphosphate  (cytoplasm)
   Genes: A8A55_0094-t41_1-p1

13. 2-acyl-glycerophospho-glycerol acyltransferase (n-C16:0) (2AGPGAT160)
   2-Acyl-sn-glycero-3-phosphoglycerol (n-C16:0) + ATP + Hexadecanoate (n-C16:0) → AMP + Phosphatidylglycerol (dihexadecanoyl, n-C16:0) + Diphosphate  (cytoplasm)
   Genes: A8A55_0094-t41_1-p1

14. Phosphatidylserine decarboxylase (n-C18:1) (PSD181), EC 4.1.1.65
   H+ + Phosphatidylserine (dioctadec-11-enoyl, n-C18:1) → CO2 + Phosphatidylethanolamine (dioctadec-11-enoyl, n-C18:1)  (cytoplasm)
   Genes: A8A55_0169-t41_1-p1 or A8A55_0181-t41_1-p1

15. Choline phosphate cytididyltransferase (CHLPCTD), EC 2.7.7.15
   Choline phosphate + CTP + H+ → CDPcholine + Diphosphate  (cytoplasm)
   Genes: A8A55_1929-t41_1-p1

16. Glycerol 3 phosphate dehydrogenase  NAD (G3PD1ir), EC 1.1.1.94, 1.1.1.8
   Dihydroxyacetone phosphate + H+ + Nicotinamide adenine dinucleotide - reduced → Glycerol 3-phosphate + Nicotinamide adenine dinucleotide  (cytoplasm)
   Genes: A8A55_1265-t41_1-p1

17. 2-acyl-glycerophospho-ethanolamine acyltransferase (n-C12:0) (2AGPEAT120)
   2-Acyl-sn-glycero-3-phosphoethanolamine (n-C12:0) + ATP + Dodecanoate (n-C12:0) → AMP + Phosphatidylethanolamine (didodecanoyl, n-C12:0) + Diphosphate  (cytoplasm)
   Genes: A8A55_0094-t41_1-p1

18. 2-acyl-glycerophospho-ethanolamine acyltransferase (n-C16:1) (2AGPEAT161)
   2-Acyl-sn-glycero-3-phosphoethanolamine (n-C16:1) + ATP + Hexadecenoate (n-C16:1) → AMP + Phosphatidylethanolamine (dihexadec-9enoyl, n-C16:1) + Diphosphate  (cytoplasm)
   Genes: A8A55_0094-t41_1-p1

19. 2-acyl-glycerophospho-ethanolamine acyltransferase (n-C18:0) (2AGPEAT180), EC 2.3.1.40
   2-Acyl-sn-glycero-3-phosphoethanolamine (n-C18:0) + ATP + Octadecanoate (n-C18:0) → AMP + Phosphatidylethanolamine (dioctadecanoyl, n-C18:0) + Diphosphate  (cytoplasm)
   Genes: A8A55_0094-t41_1-p1

20. 2-acyl-glycerophospho-ethanolamine acyltransferase (n-C18:1) (2AGPEAT181)
   2-Acyl-sn-glycero-3-phosphoethanolamine (n-C18:1) + ATP + Octadecenoate (n-C18:1) → AMP + Phosphatidylethanolamine (dioctadec-11-enoyl, n-C18:1) + Diphosphate  (cytoplasm)
   Genes: A8A55_0094-t41_1-p1

21. 2-acyl-glycerophospho-glycerol acyltransferase (n-C14:0) (2AGPGAT140)
   2-Acyl-sn-glycero-3-phosphoglycerol (n-C14:0) + ATP + Tetradecanoate (n-C14:0) → AMP + Phosphatidylglycerol (ditetradecanoyl, n-C14:0) + Diphosphate  (cytoplasm)
   Genes: A8A55_0094-t41_1-p1

22. 2-acyl-glycerophospho-glycerol acyltransferase (n-C18:1) (2AGPGAT181)
   2-Acyl-sn-glycero-3-phosphoglycerol (n-C18:1) + ATP + Octadecenoate (n-C18:1) → AMP + Phosphatidylglycerol (dioctadec-11-enoyl, n-C18:1) + Diphosphate  (cytoplasm)
   Genes: A8A55_0094-t41_1-p1

23. Phosphatidylserine decarboxylase (n-C18:0) (PSD180), EC 4.1.1.65
   H+ + Phosphatidylserine (dioctadecanoyl, n-C18:0) → CO2 + Phosphatidylethanolamine (dioctadecanoyl, n-C18:0)  (cytoplasm)
   Genes: A8A55_0169-t41_1-p1 or A8A55_0181-t41_1-p1

24. Phosphatidylinositol 4-kinase (PIK4_cho), EC 2.7.1.67
   ATP + 1-phosphatidyl-1D-myo-inositol(1-) → ADP + H+ + 1-phosphatidyl-1D-myo-inositol 4-phosphate(3-)  (cytoplasm)
   Genes: A8A55_0639 or A8A55_0928 or A8A55_2432

25. Phosphatidylinositol 4-phosphate 5-kinase (PI4P5K_cho), EC 2.7.1.68
   ATP + 1-phosphatidyl-1D-myo-inositol 4-phosphate(3-) → ADP + H+ + Phosphatidylinositol 4,5-bisphosphate  (cytoplasm)
   Genes: A8A55_1827

26. Ethanolamine kinase (ETHAK), EC 2.7.1.82
   ATP + Ethanolamine → ADP + Ethanolamine phosphate + H+  (cytoplasm)
   Genes: A8A55_2147

27. Phosphoethanolamine cytidyltransferase (PETHCT), EC 2.7.7.14
   CTP + Ethanolamine phosphate + H+ → CDPethanolamine + Diphosphate  (cytoplasm)
   Genes: A8A55_1929-t41_1-p1

28. Glycerol-3-phosphate oxidase (G3POc), EC 1.1.3.21
   Dihydroxyacetone phosphate + Hydrogen peroxide → Glycerol 3-phosphate + O2  (cytoplasm)

29. Glycerophosphodiester phosphodiesterase (Glycerophosphoserine) (GPDDA3), EC 3.1.4.46
   Glycerophosphoserine + H2O → Glycerol 3-phosphate + H+ + L-Serine  (cytoplasm)